# Cardiolipin Biosynthesis CL(i-14:0/18:2(9Z,11Z)/21:0/21:0) (PW329851)

Organism: Mus musculus
Category: Metabolic
Propagated by homology from PW244029

## Description
Cardiolipin (CL) is an important component of the inner mitochondrial membrane where it constitutes about 20% of the total lipid composition. It is essential for the optimal function of numerous enzymes that are involved in mitochondrial energy metabolism (Wikipedia). Cardiolipin biosynthesis occurs mainly in the mitochondria, but there also exists an alternative synthesis route for CDP-diacylglycerol that takes place in the endoplasmic reticulum. This second route may supplement this pathway. All membrane-localized enzymes are coloured dark green in the image. First, dihydroxyacetone phosphate (or glycerone phosphate) from glycolysis is used by the cytosolic enzyme glycerol-3-phosphate dehydrogenase [NAD(+)] to synthesize sn-glycerol 3-phosphate. Second, the mitochondrial outer membrane enzyme glycerol-3-phosphate acyltransferase esterifies an acyl-group to the sn-1 position of sn-glycerol 3-phosphate to form 1-acyl-sn-glycerol 3-phosphate (lysophosphatidic acid or LPA). Third, the enzyme 1-acyl-sn-glycerol-3-phosphate acyltransferase converts LPA into phosphatidic acid (PA or 1,2-diacyl-sn-glycerol 3-phosphate) by esterifying an acyl-group to the sn-2 position of the glycerol backbone. PA is then transferred to the inner mitochondrial membrane to continue cardiolipin synthesis. Fourth, magnesium-dependent phosphatidate cytidylyltransferase catalyzes the conversion of PA into CDP-diacylglycerol. Fifth, CDP-diacylglycerol--glycerol-3-phosphate 3-phosphatidyltransferase synthesizes phosphatidylglycerophosphate (PGP). Sixth, phosphatidylglycerophosphatase and protein-tyrosine phosphatase dephosphorylates PGP to form phosphatidylglycerol (PG). Last, cardiolipin synthase catalyzes the synthesis of cardiolipin by transferring a phosphatidyl group from a second CDP-diacylglycerol to PG. It requires a divalent metal cation cofactor.

## Reactions among these elements
1. Dihydroxyacetone phosphate + NADH => Glycerol 3-phosphate + NAD; enzyme: Glycerol-3-phosphate dehydrogenase [NAD(+)], cytoplasmic (Gpd1)
2. Isotetradecanoyl-CoA + Glycerol 3-phosphate => Coenzyme A + LysoPA(i-14:0/0:0); enzyme: Glycerol-3-phosphate acyltransferase

## Proteins
Glycerol-3-phosphate dehydrogenase [NAD(+)], cytoplasmic (Gpd1, P13707); Glycerol-3-phosphate dehydrogenase [NAD(+)], cytoplasmic (Gpd1, Q5DTS5); 1-Acyl-sn-glycerol-3-phosphate acyltransferase epsilon (Agpat5, Q9D1E8); 1-acyl-sn-glycerol-3-phosphate acyltransferase epsilon (Agpat5, Q8CGN6); Phosphatidate cytidylyltransferase 2 (Cds2, Q99L43); Phosphatidate cytidylyltransferase 2 (Cds2, Q6NSU1); CDP-diacylglycerol--glycerol-3-phosphate 3-phosphatidyltransferase, mitochondrial (Pgs1, Q8BHF7); CDP-diacylglycerol--glycerol-3-phosphate 3-phosphatidyltransferase, mitochondrial (Pgs1, Q8R4R7); Phosphatidylglycerophosphatase and protein-tyrosine phosphatase 1 (Ptpmt1, Q66GT5); Phosphatidylglycerophosphatase and protein-tyrosine phosphatase 1 (Ptpmt1, Q9D622); Glycerol-3-phosphate acyltransferase; Cardiolipin synthase

## Genes in the diagram
Gpam, Crls1

## Metabolites
(9Z,11Z)-Octadecadienoyl-CoA; CDP-DG(i-14:0/18:2(9Z,11Z)); Coenzyme A; Cytidine monophosphate; Cytidine triphosphate; Dihydroxyacetone phosphate; Glycerol 3-phosphate; Hydrogen Ion; Isotetradecanoyl-CoA; LysoPA(i-14:0/0:0); NAD; NADH; PG(16:0/16:0); Phosphate; Pyrophosphate; Water